Pathway: Metabolic pathways - Sphingomonas naphthae (part 1 of 8)
KEGG pathway snap01100
Organism: Sphingomonas naphthae (Prokaryotes > Bacteria > Alphaproteobacteria > Sphingomonas)
Genes are placed on KEGG's reference pathway by orthology. The organism may not use every step.
Class: Pathway map

## Fatty acid biosynthesis, elongation (module M00083, complete in this genome)
Step 1: Acetyl-[acyl-carrier protein] + Malonyl-[acyl-carrier protein] <=> Acetoacetyl-[acp]. Acetyl-[acyl-carrier protein] + Malonyl-[acyl-carrier protein] <=> Acetoacetyl-[acp] + CO2 + Acyl-carrier protein (R04355, EC 2.3.1.179). Catalysed by 3-oxoacyl-[acyl-carrier-protein] synthase II: fabF (PQ455_05155).
Step 2: Acetoacetyl-[acp] <=> (3R)-3-Hydroxybutanoyl-[acyl-carrier protein]. (3R)-3-Hydroxybutanoyl-[acyl-carrier protein] + NADP+ <=> Acetoacetyl-[acp] + NADPH + H+ (R04533, EC 1.1.1.100). Catalysed by 3-oxoacyl-[acyl-carrier protein] reductase: PQ455_00705, PQ455_04420, PQ455_04440, PQ455_04625, fabG (PQ455_05145), PQ455_08185, PQ455_11020, PQ455_11075, PQ455_15340.
Step 3: (3R)-3-Hydroxybutanoyl-[acyl-carrier protein] <=> But-2-enoyl-[acyl-carrier protein]. (3R)-3-Hydroxybutanoyl-[acyl-carrier protein] <=> But-2-enoyl-[acyl-carrier protein] + H2O (R04428, EC 4.2.1.59). Catalysed by 3-hydroxyacyl-[acyl-carrier-protein] dehydratase: fabZ (PQ455_07600).
Step 4: But-2-enoyl-[acyl-carrier protein] <=> Butyryl-[acp]. Butyryl-[acp] + NAD+ <=> But-2-enoyl-[acyl-carrier protein] + NADH + H+ (R04429, EC 1.3.1.9). Catalysed by enoyl-[acyl-carrier protein] reductase I: fabI (PQ455_18270); enoyl-[acyl-carrier protein] reductase II: PQ455_07710. Alternatively: Butyryl-[acp] + NADP+ <=> But-2-enoyl-[acyl-carrier protein] + NADPH + H+ (R04430, EC 1.3.1.10). Catalysed by enoyl-[acyl-carrier protein] reductase I: fabI.
Step 5: Butyryl-[acp] + Malonyl-[acyl-carrier protein] <=> 3-Oxohexanoyl-[acp]. Butyryl-[acp] + Malonyl-[acyl-carrier protein] <=> 3-Oxohexanoyl-[acp] + CO2 + Acyl-carrier protein (R04952, EC 2.3.1.179). Catalysed by 3-oxoacyl-[acyl-carrier-protein] synthase II: fabF.
Step 6: 3-Oxohexanoyl-[acp] <=> (3R)-3-Hydroxyhexanoyl-[acyl-carrier protein]. (3R)-3-Hydroxyhexanoyl-[acyl-carrier protein] + NADP+ <=> 3-Oxohexanoyl-[acp] + NADPH + H+ (R04953, EC 1.1.1.100). Catalysed by 3-oxoacyl-[acyl-carrier protein] reductase: PQ455_00705, PQ455_04420, PQ455_04440, PQ455_04625, fabG, PQ455_08185, PQ455_11020, PQ455_11075, PQ455_15340.
Step 7: (3R)-3-Hydroxyhexanoyl-[acyl-carrier protein] <=> trans-Hex-2-enoyl-[acp]. (3R)-3-Hydroxyhexanoyl-[acyl-carrier protein] <=> trans-Hex-2-enoyl-[acp] + H2O (R04954, EC 4.2.1.59). Catalysed by 3-hydroxyacyl-[acyl-carrier-protein] dehydratase: fabZ.
Step 8: trans-Hex-2-enoyl-[acp] <=> Hexanoyl-[acp]. Hexanoyl-[acp] + NAD+ <=> trans-Hex-2-enoyl-[acp] + NADH + H+ (R04955, EC 1.3.1.9). Catalysed by enoyl-[acyl-carrier protein] reductase I: fabI; enoyl-[acyl-carrier protein] reductase II: PQ455_07710. Alternatively: Hexanoyl-[acp] + NADP+ <=> trans-Hex-2-enoyl-[acp] + NADPH + H+ (R04956, EC 1.3.1.10). Catalysed by enoyl-[acyl-carrier protein] reductase I: fabI.
Step 9: Hexanoyl-[acp] + Malonyl-[acyl-carrier protein] <=> 3-Oxooctanoyl-[acp]. Hexanoyl-[acp] + Malonyl-[acyl-carrier protein] <=> 3-Oxooctanoyl-[acp] + CO2 + Acyl-carrier protein (R04957, EC 2.3.1.179). Catalysed by 3-oxoacyl-[acyl-carrier-protein] synthase II: fabF.
Step 10: 3-Oxooctanoyl-[acp] <=> (3R)-3-Hydroxyoctanoyl-[acyl-carrier protein]. (3R)-3-Hydroxyoctanoyl-[acyl-carrier protein] + NADP+ <=> 3-Oxooctanoyl-[acp] + NADPH + H+ (R04536, EC 1.1.1.100). Catalysed by 3-oxoacyl-[acyl-carrier protein] reductase: PQ455_00705, PQ455_04420, PQ455_04440, PQ455_04625, fabG, PQ455_08185, PQ455_11020, PQ455_11075, PQ455_15340.
Step 11: (3R)-3-Hydroxyoctanoyl-[acyl-carrier protein] <=> trans-Oct-2-enoyl-[acp]. (3R)-3-Hydroxyoctanoyl-[acyl-carrier protein] <=> trans-Oct-2-enoyl-[acp] + H2O (R04537, EC 4.2.1.59). Catalysed by 3-hydroxyacyl-[acyl-carrier-protein] dehydratase: fabZ.
Step 12: trans-Oct-2-enoyl-[acp] <=> Octanoyl-[acp]. Octanoyl-[acp] + NAD+ <=> trans-Oct-2-enoyl-[acp] + NADH + H+ (R04958, EC 1.3.1.9). Catalysed by enoyl-[acyl-carrier protein] reductase I: fabI; enoyl-[acyl-carrier protein] reductase II: PQ455_07710. Alternatively: Octanoyl-[acp] + NADP+ <=> trans-Oct-2-enoyl-[acp] + NADPH + H+ (R04959, EC 1.3.1.10). Catalysed by enoyl-[acyl-carrier protein] reductase I: fabI.
Step 13: Octanoyl-[acp] + Malonyl-[acyl-carrier protein] <=> 3-Oxodecanoyl-[acp]. Octanoyl-[acp] + Malonyl-[acyl-carrier protein] <=> 3-Oxodecanoyl-[acp] + CO2 + Acyl-carrier protein (R04960, EC 2.3.1.179). Catalysed by 3-oxoacyl-[acyl-carrier-protein] synthase II: fabF.
Step 14: 3-Oxodecanoyl-[acp] <=> (3R)-3-Hydroxydecanoyl-[acyl-carrier protein]. (3R)-3-Hydroxydecanoyl-[acyl-carrier protein] + NADP+ <=> 3-Oxodecanoyl-[acp] + NADPH (R04534, EC 1.1.1.100). Catalysed by 3-oxoacyl-[acyl-carrier protein] reductase: PQ455_00705, PQ455_04420, PQ455_04440, PQ455_04625, fabG, PQ455_08185, PQ455_11020, PQ455_11075, PQ455_15340.
Step 15: (3R)-3-Hydroxydecanoyl-[acyl-carrier protein] <=> trans-Dec-2-enoyl-[acp]. (3R)-3-Hydroxydecanoyl-[acyl-carrier protein] <=> trans-Dec-2-enoyl-[acp] + H2O (R04535, EC 4.2.1.59). Catalysed by 3-hydroxyacyl-[acyl-carrier-protein] dehydratase: fabZ.
Step 16: trans-Dec-2-enoyl-[acp] <=> Decanoyl-[acp]. Decanoyl-[acp] + NAD+ <=> trans-Dec-2-enoyl-[acp] + NADH + H+ (R04961, EC 1.3.1.9). Catalysed by enoyl-[acyl-carrier protein] reductase I: fabI; enoyl-[acyl-carrier protein] reductase II: PQ455_07710. Alternatively: Decanoyl-[acp] + NADP+ <=> trans-Dec-2-enoyl-[acp] + NADPH + H+ (R04962, EC 1.3.1.10). Catalysed by enoyl-[acyl-carrier protein] reductase I: fabI.
Step 17: Decanoyl-[acp] + Malonyl-[acyl-carrier protein] <=> 3-Oxododecanoyl-[acp]. Decanoyl-[acp] + Malonyl-[acyl-carrier protein] <=> 3-Oxododecanoyl-[acp] + CO2 + Acyl-carrier protein (R04963, EC 2.3.1.179). Catalysed by 3-oxoacyl-[acyl-carrier-protein] synthase II: fabF.
Step 18: 3-Oxododecanoyl-[acp] <=> (3R)-3-Hydroxydodecanoyl-[acyl-carrier protein]. (3R)-3-Hydroxydodecanoyl-[acyl-carrier protein] + NADP+ <=> 3-Oxododecanoyl-[acp] + NADPH + H+ (R04964, EC 1.1.1.100). Catalysed by 3-oxoacyl-[acyl-carrier protein] reductase: PQ455_00705, PQ455_04420, PQ455_04440, PQ455_04625, fabG, PQ455_08185, PQ455_11020, PQ455_11075, PQ455_15340.
Step 19: (3R)-3-Hydroxydodecanoyl-[acyl-carrier protein] <=> trans-Dodec-2-enoyl-[acp]. (3R)-3-Hydroxydodecanoyl-[acyl-carrier protein] <=> trans-Dodec-2-enoyl-[acp] + H2O (R04965, EC 4.2.1.59). Catalysed by 3-hydroxyacyl-[acyl-carrier-protein] dehydratase: fabZ.
Step 20: trans-Dodec-2-enoyl-[acp] <=> Dodecanoyl-[acyl-carrier protein]. Dodecanoyl-[acyl-carrier protein] + NAD+ <=> trans-Dodec-2-enoyl-[acp] + NADH + H+ (R04724, EC 1.3.1.9). Catalysed by enoyl-[acyl-carrier protein] reductase I: fabI; enoyl-[acyl-carrier protein] reductase II: PQ455_07710. Alternatively: Dodecanoyl-[acyl-carrier protein] + NADP+ <=> trans-Dodec-2-enoyl-[acp] + NADPH + H+ (R04725, EC 1.3.1.10). Catalysed by enoyl-[acyl-carrier protein] reductase I: fabI.
Step 21: Dodecanoyl-[acyl-carrier protein] + Malonyl-[acyl-carrier protein] <=> 3-Oxotetradecanoyl-[acp]. Dodecanoyl-[acyl-carrier protein] + Malonyl-[acyl-carrier protein] <=> 3-Oxotetradecanoyl-[acp] + CO2 + Acyl-carrier protein (R04726, EC 2.3.1.179). Catalysed by 3-oxoacyl-[acyl-carrier-protein] synthase II: fabF.
Step 22: 3-Oxotetradecanoyl-[acp] <=> (3R)-3-Hydroxytetradecanoyl-[acyl-carrier protein]. (3R)-3-Hydroxytetradecanoyl-[acyl-carrier protein] + NADP+ <=> 3-Oxotetradecanoyl-[acp] + NADPH + H+ (R04566, EC 1.1.1.100). Catalysed by 3-oxoacyl-[acyl-carrier protein] reductase: PQ455_00705, PQ455_04420, PQ455_04440, PQ455_04625, fabG, PQ455_08185, PQ455_11020, PQ455_11075, PQ455_15340.
Step 23: (3R)-3-Hydroxytetradecanoyl-[acyl-carrier protein] <=> trans-Tetradec-2-enoyl-[acp]. (3R)-3-Hydroxytetradecanoyl-[acyl-carrier protein] <=> trans-Tetradec-2-enoyl-[acp] + H2O (R04568, EC 4.2.1.59). Catalysed by 3-hydroxyacyl-[acyl-carrier-protein] dehydratase: fabZ.
Step 24: trans-Tetradec-2-enoyl-[acp] <=> Tetradecanoyl-[acp]. Tetradecanoyl-[acp] + NAD+ <=> trans-Tetradec-2-enoyl-[acp] + NADH + H+ (R04966, EC 1.3.1.9). Catalysed by enoyl-[acyl-carrier protein] reductase I: fabI; enoyl-[acyl-carrier protein] reductase II: PQ455_07710. Alternatively: Tetradecanoyl-[acp] + NADP+ <=> trans-Tetradec-2-enoyl-[acp] + NADPH + H+ (R04967, EC 1.3.1.10). Catalysed by enoyl-[acyl-carrier protein] reductase I: fabI.
Step 25: Tetradecanoyl-[acp] + Malonyl-[acyl-carrier protein] <=> 3-Oxohexadecanoyl-[acp]. Tetradecanoyl-[acp] + Malonyl-[acyl-carrier protein] <=> 3-Oxohexadecanoyl-[acp] + CO2 + Acyl-carrier protein (R04968, EC 2.3.1.179). Catalysed by 3-oxoacyl-[acyl-carrier-protein] synthase II: fabF.
Step 26: 3-Oxohexadecanoyl-[acp] <=> (3R)-3-Hydroxypalmitoyl-[acyl-carrier protein]. (3R)-3-Hydroxypalmitoyl-[acyl-carrier protein] + NADP+ <=> 3-Oxohexadecanoyl-[acp] + NADPH + H+ (R04543, EC 1.1.1.100). Catalysed by 3-oxoacyl-[acyl-carrier protein] reductase: PQ455_00705, PQ455_04420, PQ455_04440, PQ455_04625, fabG, PQ455_08185, PQ455_11020, PQ455_11075, PQ455_15340.
Step 27: (3R)-3-Hydroxypalmitoyl-[acyl-carrier protein] <=> trans-Hexadec-2-enoyl-[acp]. (3R)-3-Hydroxypalmitoyl-[acyl-carrier protein] <=> trans-Hexadec-2-enoyl-[acp] + H2O (R04544, EC 4.2.1.59). Catalysed by 3-hydroxyacyl-[acyl-carrier-protein] dehydratase: fabZ.
Step 28: trans-Hexadec-2-enoyl-[acp] <=> Hexadecanoyl-[acp]. Hexadecanoyl-[acp] + NAD+ <=> trans-Hexadec-2-enoyl-[acp] + NADH + H+ (R04969, EC 1.3.1.9). Catalysed by enoyl-[acyl-carrier protein] reductase I: fabI; enoyl-[acyl-carrier protein] reductase II: PQ455_07710. Alternatively: Hexadecanoyl-[acp] + NADP+ <=> trans-Hexadec-2-enoyl-[acp] + NADPH + H+ (R04970, EC 1.3.1.10). Catalysed by enoyl-[acyl-carrier protein] reductase I: fabI.

## beta-Oxidation (module M00087, complete in this genome)
Step 1: Palmitoyl-CoA <=> trans-Hexadec-2-enoyl-CoA. Palmitoyl-CoA + FAD <=> trans-Hexadec-2-enoyl-CoA + FADH2 (R01279, EC 1.3.8.7). Catalysed by acyl-CoA dehydrogenase: PQ455_11090, PQ455_11135, PQ455_17945.
Step 2: trans-Hexadec-2-enoyl-CoA <=> (S)-3-Hydroxyhexadecanoyl-CoA. (S)-3-Hydroxyhexadecanoyl-CoA <=> trans-Hexadec-2-enoyl-CoA + H2O (R04738, EC 4.2.1.17). Catalysed by enoyl-CoA hydratase: PQ455_09220.
Step 3: (S)-3-Hydroxyhexadecanoyl-CoA <=> 3-Oxopalmitoyl-CoA. (S)-3-Hydroxyhexadecanoyl-CoA + NAD+ <=> 3-Oxopalmitoyl-CoA + NADH + H+ (R04737, EC 1.1.1.35). Catalysed by 3-hydroxyacyl-CoA dehydrogenase: PQ455_08900.
Step 4: 3-Oxopalmitoyl-CoA <=> Tetradecanoyl-CoA + Acetyl-CoA. Tetradecanoyl-CoA + Acetyl-CoA <=> CoA + 3-Oxopalmitoyl-CoA (R03991, EC 2.3.1.16). Catalysed by acetyl-CoA acyltransferase: PQ455_18665, PQ455_08895.
Step 5: Tetradecanoyl-CoA <=> trans-Tetradec-2-enoyl-CoA. Tetradecanoyl-CoA + FAD <=> trans-Tetradec-2-enoyl-CoA + FADH2 (R03990, EC 1.3.8.7). Catalysed by acyl-CoA dehydrogenase: PQ455_11090, PQ455_11135, PQ455_17945.
Step 6: trans-Tetradec-2-enoyl-CoA <=> (S)-3-Hydroxytetradecanoyl-CoA. (S)-3-Hydroxytetradecanoyl-CoA <=> trans-Tetradec-2-enoyl-CoA + H2O (R04740, EC 4.2.1.17). Catalysed by enoyl-CoA hydratase: PQ455_09220.
Step 7: (S)-3-Hydroxytetradecanoyl-CoA <=> 3-Oxotetradecanoyl-CoA. (S)-3-Hydroxytetradecanoyl-CoA + NAD+ <=> 3-Oxotetradecanoyl-CoA + NADH (R04739, EC 1.1.1.35). Catalysed by 3-hydroxyacyl-CoA dehydrogenase: PQ455_08900.
Step 8: 3-Oxotetradecanoyl-CoA <=> Lauroyl-CoA + Acetyl-CoA. Lauroyl-CoA + Acetyl-CoA <=> CoA + 3-Oxotetradecanoyl-CoA (R03858, EC 2.3.1.16). Catalysed by acetyl-CoA acyltransferase: PQ455_18665, PQ455_08895.
Step 9: Lauroyl-CoA <=> 2-trans-Dodecenoyl-CoA. Lauroyl-CoA + FAD <=> 2-trans-Dodecenoyl-CoA + FADH2 (R03857, EC 1.3.8.7). Catalysed by acyl-CoA dehydrogenase: PQ455_11090, PQ455_11135, PQ455_17945.
Step 10: 2-trans-Dodecenoyl-CoA <=> (S)-3-Hydroxydodecanoyl-CoA. (S)-3-Hydroxydodecanoyl-CoA <=> 2-trans-Dodecenoyl-CoA + H2O (R04170, EC 4.2.1.17). Catalysed by enoyl-CoA hydratase: PQ455_09220.
Step 11: (S)-3-Hydroxydodecanoyl-CoA <=> 3-Oxododecanoyl-CoA. (S)-3-Hydroxydodecanoyl-CoA + NAD+ <=> 3-Oxododecanoyl-CoA + NADH + H+ (R04741, EC 1.1.1.35). Catalysed by 3-hydroxyacyl-CoA dehydrogenase: PQ455_08900.
Step 12: 3-Oxododecanoyl-CoA <=> Decanoyl-CoA + Acetyl-CoA. Decanoyl-CoA + Acetyl-CoA <=> CoA + 3-Oxododecanoyl-CoA (R04742, EC 2.3.1.16). Catalysed by acetyl-CoA acyltransferase: PQ455_18665, PQ455_08895.
Step 13: Decanoyl-CoA <=> trans-Dec-2-enoyl-CoA. Decanoyl-CoA + FAD <=> trans-Dec-2-enoyl-CoA + FADH2 (R04754, EC 1.3.8.7). Catalysed by acyl-CoA dehydrogenase: PQ455_11090, PQ455_11135, PQ455_17945.
Step 14: trans-Dec-2-enoyl-CoA <=> (S)-Hydroxydecanoyl-CoA. (S)-Hydroxydecanoyl-CoA <=> trans-Dec-2-enoyl-CoA + H2O (R04744, EC 4.2.1.17). Catalysed by enoyl-CoA hydratase: PQ455_09220.
Step 15: (S)-Hydroxydecanoyl-CoA <=> 3-Oxodecanoyl-CoA. (S)-Hydroxydecanoyl-CoA + NAD+ <=> 3-Oxodecanoyl-CoA + NADH + H+ (R04743, EC 1.1.1.35). Catalysed by 3-hydroxyacyl-CoA dehydrogenase: PQ455_08900.
Step 16: 3-Oxodecanoyl-CoA <=> Octanoyl-CoA + Acetyl-CoA. Octanoyl-CoA + Acetyl-CoA <=> CoA + 3-Oxodecanoyl-CoA (R03778, EC 2.3.1.16). Catalysed by acetyl-CoA acyltransferase: PQ455_18665, PQ455_08895.
Step 17: Octanoyl-CoA <=> trans-Oct-2-enoyl-CoA. Octanoyl-CoA + FAD <=> trans-Oct-2-enoyl-CoA + FADH2 (R03777, EC 1.3.8.7). Catalysed by acyl-CoA dehydrogenase: PQ455_11090, PQ455_11135, PQ455_17945.
Step 18: trans-Oct-2-enoyl-CoA <=> (S)-3-Hydroxyoctanoyl-CoA. (S)-3-Hydroxyoctanoyl-CoA <=> trans-Oct-2-enoyl-CoA + H2O (R04746, EC 4.2.1.17). Catalysed by enoyl-CoA hydratase: PQ455_09220.
Step 19: (S)-3-Hydroxyoctanoyl-CoA <=> 3-Oxooctanoyl-CoA. (S)-3-Hydroxyoctanoyl-CoA + NAD+ <=> 3-Oxooctanoyl-CoA + NADH + H+ (R04745, EC 1.1.1.35). Catalysed by 3-hydroxyacyl-CoA dehydrogenase: PQ455_08900.
Step 20: 3-Oxooctanoyl-CoA <=> Hexanoyl-CoA + Acetyl-CoA. Hexanoyl-CoA + Acetyl-CoA <=> CoA + 3-Oxooctanoyl-CoA (R04747, EC 2.3.1.16). Catalysed by acetyl-CoA acyltransferase: PQ455_18665, PQ455_08895.
Step 21: Hexanoyl-CoA <=> trans-Hex-2-enoyl-CoA. Hexanoyl-CoA + FAD <=> trans-Hex-2-enoyl-CoA + FADH2 (R04751, EC 1.3.8.7). Catalysed by acyl-CoA dehydrogenase: PQ455_11090, PQ455_11135, PQ455_17945.
Step 22: trans-Hex-2-enoyl-CoA <=> (S)-Hydroxyhexanoyl-CoA. (S)-Hydroxyhexanoyl-CoA <=> trans-Hex-2-enoyl-CoA + H2O (R04749, EC 4.2.1.17). Catalysed by enoyl-CoA hydratase: PQ455_09220.
Step 23: (S)-Hydroxyhexanoyl-CoA <=> 3-Oxohexanoyl-CoA. (S)-Hydroxyhexanoyl-CoA + NAD+ <=> 3-Oxohexanoyl-CoA + NADH + H+ (R04748, EC 1.1.1.35). Catalysed by 3-hydroxyacyl-CoA dehydrogenase: PQ455_08900.
Step 24: 3-Oxohexanoyl-CoA <=> Butanoyl-CoA + Acetyl-CoA. Acetyl-CoA + Butanoyl-CoA <=> CoA + 3-Oxohexanoyl-CoA (R01177, EC 2.3.1.16, 2.3.1.9). Catalysed by acetyl-CoA C-acetyltransferase: PQ455_10815, PQ455_10960, PQ455_18665, PQ455_18675; acetyl-CoA acyltransferase: PQ455_18665, PQ455_08895.
Step 25: Butanoyl-CoA <=> Crotonoyl-CoA. Butanoyl-CoA + FAD <=> FADH2 + Crotonoyl-CoA (R01175, EC 1.3.8.7). Catalysed by acyl-CoA dehydrogenase: PQ455_11090, PQ455_11135, PQ455_17945.
Step 26: Crotonoyl-CoA <=> (S)-3-Hydroxybutanoyl-CoA. (S)-3-Hydroxybutanoyl-CoA <=> Crotonoyl-CoA + H2O (R03026, EC 4.2.1.17). Catalysed by enoyl-CoA hydratase: PQ455_09220.
Step 27: (S)-3-Hydroxybutanoyl-CoA <=> Acetoacetyl-CoA. (S)-3-Hydroxybutanoyl-CoA + NAD+ <=> Acetoacetyl-CoA + NADH + H+ (R01975, EC 1.1.1.35). Catalysed by 3-hydroxyacyl-CoA dehydrogenase: PQ455_08900.
Step 28: Acetoacetyl-CoA <=> Acetyl-CoA. 2 Acetyl-CoA <=> CoA + Acetoacetyl-CoA (R00238, EC 2.3.1.16, 2.3.1.9). Catalysed by acetyl-CoA C-acetyltransferase: PQ455_10815, PQ455_10960, PQ455_18665, PQ455_18675; acetyl-CoA acyltransferase: PQ455_18665, PQ455_08895.

## Tetrahydrofolate biosynthesis, GTP => THF (module M00126, complete in this genome)
Step 1: GTP <=> Formamidopyrimidine nucleoside triphosphate. GTP + H2O <=> Formamidopyrimidine nucleoside triphosphate (R00428, EC 3.5.4.16). Catalysed by GTP cyclohydrolase IA: folE (PQ455_08475).
Step 2: Formamidopyrimidine nucleoside triphosphate <=> 2,5-Diaminopyrimidine nucleoside triphosphate. Formamidopyrimidine nucleoside triphosphate + H2O <=> 2,5-Diaminopyrimidine nucleoside triphosphate + Formate (R05046, EC 3.5.4.16). Catalysed by GTP cyclohydrolase IA: folE.
Step 3: 2,5-Diaminopyrimidine nucleoside triphosphate <=> 2,5-Diamino-6-(5'-triphosphoryl-3',4'-trihydroxy-2'-oxopentyl)-amino-4-oxopyrimidine (R05048, EC 3.5.4.16). Catalysed by GTP cyclohydrolase IA: folE.
Step 4: 2,5-Diamino-6-(5'-triphosphoryl-3',4'-trihydroxy-2'-oxopentyl)-amino-4-oxopyrimidine <=> 7,8-Dihydroneopterin 3'-triphosphate. 7,8-Dihydroneopterin 3'-triphosphate + H2O <=> 2,5-Diamino-6-(5'-triphosphoryl-3',4'-trihydroxy-2'-oxopentyl)-amino-4-oxopyrimidine (R04639, EC 3.5.4.16). Catalysed by GTP cyclohydrolase IA: folE.
Step 5: 7,8-Dihydroneopterin 3'-triphosphate <=> Dihydroneopterin phosphate. Reaction R04638. No gene is listed for this step.
Step 6: Dihydroneopterin phosphate <=> 7,8-Dihydroneopterin. Reaction R04621. No gene is listed for this step.
- Alternative to steps 5-6: 7,8-Dihydroneopterin 3'-triphosphate <=> 7,8-Dihydroneopterin. 7,8-Dihydroneopterin 3'-triphosphate + 3 H2O <=> 7,8-Dihydroneopterin + 3 Orthophosphate (R04620, EC 3.1.3.1). Catalysed by alkaline phosphatase D: PQ455_01000, PQ455_03465, family.
Step 7: 7,8-Dihydroneopterin <=> 6-(Hydroxymethyl)-7,8-dihydropterin. 7,8-Dihydroneopterin <=> Glycolaldehyde + 6-(Hydroxymethyl)-7,8-dihydropterin (R03504, EC 4.1.2.25). Catalysed by 7,8-dihydroneopterin aldolase/epimerase/oxygenase: PQ455_13050.
Step 8: 6-(Hydroxymethyl)-7,8-dihydropterin <=> 6-Hydroxymethyl-7,8-dihydropterin diphosphate. ATP + 6-(Hydroxymethyl)-7,8-dihydropterin <=> AMP + 6-Hydroxymethyl-7,8-dihydropterin diphosphate (R03503, EC 2.7.6.3). Catalysed by 2-amino-4-hydroxy-6-hydroxymethyldihydropteridine diphosphokinase: folK (PQ455_11540).
Step 9: From the product of step 7: 6-(Hydroxymethyl)-7,8-dihydropterin <=> Dihydropteroate. 6-(Hydroxymethyl)-7,8-dihydropterin + 4-Aminobenzoate <=> Dihydropteroate + H2O (R03066, EC 2.5.1.15). Catalysed by dihydropteroate synthase: folP (PQ455_10250).
Step 10: From the product of step 8: 6-Hydroxymethyl-7,8-dihydropterin diphosphate <=> Dihydropteroate. 6-Hydroxymethyl-7,8-dihydropterin diphosphate + 4-Aminobenzoate <=> Diphosphate + Dihydropteroate (R03067, EC 2.5.1.15). Catalysed by dihydropteroate synthase: folP.
Step 11: Dihydropteroate <=> Dihydrofolate. ATP + Dihydropteroate + L-Glutamate <=> ADP + Orthophosphate + Dihydrofolate (R02237, EC 6.3.2.12, 6.3.2.17). Catalysed by dihydrofolate synthase / folylpolyglutamate synthase: PQ455_08760.
Step 12: Dihydrofolate <=> Tetrahydrofolate. Tetrahydrofolate + NAD+ <=> Dihydrofolate + NADH + H+ (R00936, EC 1.5.1.3). Catalysed by dihydrofolate reductase: PQ455_02080. Alternatively: Tetrahydrofolate + NADP+ <=> Dihydrofolate + NADPH + H+ (R00939, EC 1.5.1.3). Catalysed by dihydrofolate reductase: PQ455_02080.

## Citrate cycle (TCA cycle, Krebs cycle) (module M00009, complete in this genome)
Step 1: Acetyl-CoA + Oxaloacetate <=> Citrate. Citrate + CoA <=> Acetyl-CoA + H2O + Oxaloacetate (R00351, EC 2.3.3.1). Catalysed by citrate synthase: PQ455_09015.
Step 2: Citrate <=> Isocitrate. Citrate <=> cis-Aconitate + H2O (R01325, EC 4.2.1.3). Catalysed by aconitate hydratase: acnA (PQ455_18395); aconitate hydratase 2 / 2-methylisocitrate dehydratase: PQ455_16050. Then: Isocitrate <=> cis-Aconitate + H2O (R01900, EC 4.2.1.3). Catalysed by aconitate hydratase: acnA; aconitate hydratase 2 / 2-methylisocitrate dehydratase: PQ455_16050. Alternatively: Citrate <=> Isocitrate (R01324, EC 4.2.1.3). Catalysed by aconitate hydratase: acnA; aconitate hydratase 2 / 2-methylisocitrate dehydratase: PQ455_16050.
Step 3: Isocitrate <=> 2-Oxoglutarate. Isocitrate + NADP+ <=> Oxalosuccinate + NADPH + H+ (R01899, EC 1.1.1.42). Catalysed by isocitrate dehydrogenase: PQ455_07670. Then: Oxalosuccinate <=> 2-Oxoglutarate + CO2 (R00268, EC 1.1.1.42). Catalysed by isocitrate dehydrogenase: PQ455_07670. Alternatively: Isocitrate + NADP+ <=> 2-Oxoglutarate + CO2 + NADPH + H+ (R00267, EC 1.1.1.42). Catalysed by isocitrate dehydrogenase: PQ455_07670.
Step 4: 2-Oxoglutarate + Enzyme N6-(lipoyl)lysine => [Dihydrolipoyllysine-residue succinyltransferase] S-succinyldihydrolipoyllysine. 2-Oxoglutarate + Thiamin diphosphate <=> 3-Carboxy-1-hydroxypropyl-ThPP + CO2 (R00621, EC 1.2.4.2). Catalysed by 2-oxoglutarate dehydrogenase E1 component: PQ455_02275. Then: 3-Carboxy-1-hydroxypropyl-ThPP + Enzyme N6-(lipoyl)lysine <=> [Dihydrolipoyllysine-residue succinyltransferase] S-succinyldihydrolipoyllysine + Thiamin diphosphate (R03316, EC 1.2.4.2). Catalysed by 2-oxoglutarate dehydrogenase E1 component: PQ455_02275. Alternatively: 2-Oxoglutarate + Enzyme N6-(lipoyl)lysine <=> [Dihydrolipoyllysine-residue succinyltransferase] S-succinyldihydrolipoyllysine + CO2 (R01700, EC 1.2.4.2). Catalysed by 2-oxoglutarate dehydrogenase E1 component: PQ455_02275.
Step 5: [Dihydrolipoyllysine-residue succinyltransferase] S-succinyldihydrolipoyllysine => Succinyl-CoA + Enzyme N6-(dihydrolipoyl)lysine. Succinyl-CoA + Enzyme N6-(dihydrolipoyl)lysine <=> CoA + [Dihydrolipoyllysine-residue succinyltransferase] S-succinyldihydrolipoyllysine (R02570, EC 2.3.1.61). Catalysed by 2-oxoglutarate dehydrogenase E2 component (dihydrolipoamide succinyltransferase): odhB (PQ455_02270), PQ455_04480, PQ455_11410.
Step 6: Enzyme N6-(dihydrolipoyl)lysine <=> Enzyme N6-(lipoyl)lysine. Enzyme N6-(dihydrolipoyl)lysine + NAD+ <=> Enzyme N6-(lipoyl)lysine + NADH + H+ (R07618, EC 1.8.1.4). Catalysed by dihydrolipoyl dehydrogenase: lpdA (PQ455_02260), lpdA (PQ455_15210).
Step 7: Succinyl-CoA <=> Succinate. ATP + Succinate + CoA <=> ADP + Orthophosphate + Succinyl-CoA (R00405, EC 6.2.1.5). Catalysed by succinyl-CoA synthetase alpha subunit: sucD (PQ455_02280); succinyl-CoA synthetase beta subunit: sucC (PQ455_16305).
Step 8: Succinate <=> Fumarate. Quinone + Succinate <=> Hydroquinone + Fumarate (R02164, EC 1.3.5.1). Catalysed by succinate dehydrogenase flavoprotein subunit: sdhA (PQ455_15360); succinate dehydrogenase iron-sulfur subunit: PQ455_00265; succinate dehydrogenase cytochrome b subunit: sdhC (PQ455_15350); succinate dehydrogenase membrane anchor subunit: sdhD (PQ455_15355).
Step 9: Fumarate <=> (S)-Malate. (S)-Malate <=> Fumarate + H2O (R01082, EC 4.2.1.2). Catalysed by fumarate hydratase, class I: PQ455_12090; fumarate hydratase, class II: fumC (PQ455_14135).
Step 10: (S)-Malate <=> Oxaloacetate. (S)-Malate + NAD+ <=> Oxaloacetate + NADH + H+ (R00342, EC 1.1.1.37). Catalysed by malate dehydrogenase: mdh (PQ455_02290).

## Valine/isoleucine biosynthesis, pyruvate => valine / 2-oxobutanoate => isoleucine (module M00019, complete in this genome)
Step 1: Pyruvate <=> (S)-2-Acetolactate. (S)-2-Acetolactate + CO2 <=> 2 Pyruvate (R00226, EC 2.2.1.6). Catalysed by acetolactate synthase I/II/III large subunit: PQ455_04640, ilvB (PQ455_04730), PQ455_08115, PQ455_14965; acetolactate synthase I/III small subunit: ilvN (PQ455_14960).
Step 2: (S)-2-Acetolactate <=> 3-Hydroxy-3-methyl-2-oxobutanoic acid (R05071, EC 1.1.1.86). Catalysed by ketol-acid reductoisomerase: ilvC (PQ455_14955).
Step 3: 3-Hydroxy-3-methyl-2-oxobutanoic acid => (R)-2,3-Dihydroxy-3-methylbutanoate. (R)-2,3-Dihydroxy-3-methylbutanoate + NADP+ <=> 3-Hydroxy-3-methyl-2-oxobutanoic acid + NADPH + H+ (R04440, EC 1.1.1.86). Catalysed by ketol-acid reductoisomerase: ilvC.
- Alternative to steps 2-3: (S)-2-Acetolactate => (R)-2,3-Dihydroxy-3-methylbutanoate. (R)-2,3-Dihydroxy-3-methylbutanoate + NADP+ <=> (S)-2-Acetolactate + NADPH + H+ (R04439, EC 1.1.1.86). Catalysed by ketol-acid reductoisomerase: ilvC.
Step 4: (R)-2,3-Dihydroxy-3-methylbutanoate <=> 3-Methyl-2-oxobutanoic acid. (R)-2,3-Dihydroxy-3-methylbutanoate <=> 3-Methyl-2-oxobutanoic acid + H2O (R04441, EC 4.2.1.9). Catalysed by dihydroxy-acid dehydratase: PQ455_04350, ilvD (PQ455_09985).
Step 5: 3-Methyl-2-oxobutanoic acid <=> L-Valine. L-Valine + 2-Oxoglutarate <=> 3-Methyl-2-oxobutanoic acid + L-Glutamate (R01214, EC 2.6.1.42). Catalysed by branched-chain amino acid aminotransferase: PQ455_00880.
Step 6: New starting compound: 2-Oxobutanoate <=> (S)-2-Aceto-2-hydroxybutanoate. Pyruvate + 2-Oxobutanoate <=> (S)-2-Aceto-2-hydroxybutanoate + CO2 (R08648, EC 2.2.1.6). Catalysed by acetolactate synthase I/II/III large subunit: PQ455_04640, ilvB, PQ455_08115, PQ455_14965; acetolactate synthase I/III small subunit: ilvN.
Step 7: (S)-2-Aceto-2-hydroxybutanoate <=> (R)-3-Hydroxy-3-methyl-2-oxopentanoate (R05069, EC 1.1.1.86). Catalysed by ketol-acid reductoisomerase: ilvC.
Step 8: (R)-3-Hydroxy-3-methyl-2-oxopentanoate => (R)-2,3-Dihydroxy-3-methylpentanoate. (R)-2,3-Dihydroxy-3-methylpentanoate + NADP+ <=> (R)-3-Hydroxy-3-methyl-2-oxopentanoate + NADPH + H+ (R05068, EC 1.1.1.86). Catalysed by ketol-acid reductoisomerase: ilvC.
Step 9: (R)-2,3-Dihydroxy-3-methylpentanoate <=> (S)-3-Methyl-2-oxopentanoic acid. (R)-2,3-Dihydroxy-3-methylpentanoate <=> (S)-3-Methyl-2-oxopentanoic acid + H2O (R05070, EC 4.2.1.9). Catalysed by dihydroxy-acid dehydratase: PQ455_04350, ilvD.
Step 10: (S)-3-Methyl-2-oxopentanoic acid <=> L-Isoleucine. L-Isoleucine + 2-Oxoglutarate <=> (S)-3-Methyl-2-oxopentanoic acid + L-Glutamate (R02199, EC 2.6.1.42). Catalysed by branched-chain amino acid aminotransferase: PQ455_00880.

## De novo purine biosynthesis, PRPP + glutamine => IMP (module M00048, complete in this genome)
Step 1: 5-Phospho-alpha-D-ribose 1-diphosphate + L-Glutamine <=> 5-Phosphoribosylamine. 5-Phosphoribosylamine + Diphosphate + L-Glutamate <=> L-Glutamine + 5-Phospho-alpha-D-ribose 1-diphosphate + H2O (R01072, EC 2.4.2.14). Catalysed by amidophosphoribosyltransferase: purF (PQ455_12775).
Step 2: 5-Phosphoribosylamine <=> 5'-Phosphoribosylglycinamide. ATP + 5-Phosphoribosylamine + Glycine <=> ADP + Orthophosphate + 5'-Phosphoribosylglycinamide (R04144, EC 6.3.4.13). Catalysed by phosphoribosylamine---glycine ligase: purD (PQ455_00450).
Step 3: 5'-Phosphoribosylglycinamide <=> 5'-Phosphoribosyl-N-formylglycinamide. 10-Formyltetrahydrofolate + 5'-Phosphoribosylglycinamide <=> Tetrahydrofolate + 5'-Phosphoribosyl-N-formylglycinamide (R04325, EC 2.1.2.2). Catalysed by phosphoribosylglycinamide formyltransferase 1: purN (PQ455_08335).
Step 4: 5'-Phosphoribosyl-N-formylglycinamide <=> 2-(Formamido)-N1-(5'-phosphoribosyl)acetamidine. ATP + 5'-Phosphoribosyl-N-formylglycinamide + L-Glutamine + H2O <=> ADP + Orthophosphate + 2-(Formamido)-N1-(5'-phosphoribosyl)acetamidine + L-Glutamate (R04463, EC 6.3.5.3). Catalysed by phosphoribosylformylglycinamidine synthase subunit PurS: purS (PQ455_03095); phosphoribosylformylglycinamidine synthase subunit PurQ / glutaminase: purQ (PQ455_03090); phosphoribosylformylglycinamidine synthase subunit PurL: purL (PQ455_13790).
Step 5: 2-(Formamido)-N1-(5'-phosphoribosyl)acetamidine <=> Aminoimidazole ribotide. ATP + 2-(Formamido)-N1-(5'-phosphoribosyl)acetamidine <=> ADP + Orthophosphate + Aminoimidazole ribotide (R04208, EC 6.3.3.1). Catalysed by phosphoribosylformylglycinamidine cyclo-ligase: purM (PQ455_08330).
Step 6: Aminoimidazole ribotide <=> 5-Carboxyamino-1-(5-phospho-D-ribosyl)imidazole. ATP + Aminoimidazole ribotide + HCO3- <=> ADP + Orthophosphate + 5-Carboxyamino-1-(5-phospho-D-ribosyl)imidazole (R07404, EC 6.3.4.18). Catalysed by 5-(carboxyamino)imidazole ribonucleotide synthase: PQ455_17755.
Step 7: 5-Carboxyamino-1-(5-phospho-D-ribosyl)imidazole <=> 1-(5-Phospho-D-ribosyl)-5-amino-4-imidazolecarboxylate (R07405, EC 5.4.99.18). Catalysed by 5-(carboxyamino)imidazole ribonucleotide mutase: purE (PQ455_17760).
Step 8: 1-(5-Phospho-D-ribosyl)-5-amino-4-imidazolecarboxylate <=> 1-(5'-Phosphoribosyl)-5-amino-4-(N-succinocarboxamide)-imidazole. ATP + 1-(5-Phospho-D-ribosyl)-5-amino-4-imidazolecarboxylate + L-Aspartate <=> ADP + Orthophosphate + 1-(5'-Phosphoribosyl)-5-amino-4-(N-succinocarboxamide)-imidazole (R04591, EC 6.3.2.6). Catalysed by phosphoribosylaminoimidazole-succinocarboxamide synthase: PQ455_12765.
Step 9: 1-(5'-Phosphoribosyl)-5-amino-4-(N-succinocarboxamide)-imidazole <=> 1-(5'-Phosphoribosyl)-5-amino-4-imidazolecarboxamide. 1-(5'-Phosphoribosyl)-5-amino-4-(N-succinocarboxamide)-imidazole <=> Fumarate + 1-(5'-Phosphoribosyl)-5-amino-4-imidazolecarboxamide (R04559, EC 4.3.2.2). Catalysed by adenylosuccinate lyase: purB (PQ455_06010).
Step 10: 1-(5'-Phosphoribosyl)-5-amino-4-imidazolecarboxamide <=> 1-(5'-Phosphoribosyl)-5-formamido-4-imidazolecarboxamide. 10-Formyltetrahydrofolate + 1-(5'-Phosphoribosyl)-5-amino-4-imidazolecarboxamide <=> Tetrahydrofolate + 1-(5'-Phosphoribosyl)-5-formamido-4-imidazolecarboxamide (R04560, EC 2.1.2.3). Catalysed by phosphoribosylaminoimidazolecarboxamide formyltransferase / IMP cyclohydrolase: purH (PQ455_16430).
Step 11: 1-(5'-Phosphoribosyl)-5-formamido-4-imidazolecarboxamide <=> IMP. IMP + H2O <=> 1-(5'-Phosphoribosyl)-5-formamido-4-imidazolecarboxamide (R01127, EC 3.5.4.10). Catalysed by phosphoribosylaminoimidazolecarboxamide formyltransferase / IMP cyclohydrolase: purH.

## Histidine biosynthesis, PRPP => histidine (module M00026, complete in this genome)
Step 1: 5-Phospho-alpha-D-ribose 1-diphosphate <=> 1-(5-Phospho-D-ribosyl)-ATP. 1-(5-Phospho-D-ribosyl)-ATP + Diphosphate <=> ATP + 5-Phospho-alpha-D-ribose 1-diphosphate (R01071, EC 2.4.2.17). Catalysed by ATP phosphoribosyltransferase: hisG (PQ455_01100); ATP phosphoribosyltransferase regulatory subunit: PQ455_06950.
Step 2: 1-(5-Phospho-D-ribosyl)-ATP <=> Phosphoribosyl-AMP. 1-(5-Phospho-D-ribosyl)-ATP + H2O <=> Phosphoribosyl-AMP + Diphosphate (R04035, EC 3.6.1.31). Catalysed by phosphoribosyl-ATP pyrophosphohydrolase: PQ455_14105.
Step 3: Phosphoribosyl-AMP <=> 5-(5-Phospho-D-ribosylaminoformimino)-1-(5-phosphoribosyl)-imidazole-4-carboxamide. Phosphoribosyl-AMP + H2O <=> 5-(5-Phospho-D-ribosylaminoformimino)-1-(5-phosphoribosyl)-imidazole-4-carboxamide (R04037, EC 3.5.4.19). Catalysed by phosphoribosyl-AMP cyclohydrolase: hisI (PQ455_12770).
Step 4: 5-(5-Phospho-D-ribosylaminoformimino)-1-(5-phosphoribosyl)-imidazole-4-carboxamide <=> N-(5'-Phospho-D-1'-ribulosylformimino)-5-amino-1-(5''-phospho-D-ribosyl)-4-imidazolecarboxamide (R04640, EC 5.3.1.16). Catalysed by phosphoribosylformimino-5-aminoimidazole carboxamide ribotide isomerase: hisA (PQ455_14115).
